Pathway: Lipoic acid metabolism - Bradyrhizobium sp. BF49
KEGG pathway brad00785
Organism: Bradyrhizobium sp. BF49 (Prokaryotes > Bacteria > Alphaproteobacteria > Bradyrhizobium)
Derived from the reference map by orthology, which does not show that the pathway is active here.
Class: Metabolism > Metabolism of cofactors and vitamins

Pyruvate oxidation, pyruvate => acetyl-CoA (module M00307, complete in this genome)
1. Pyruvate + Thiamin diphosphate => 2-(alpha-Hydroxyethyl)thiamine diphosphate. Pyruvate + Thiamin diphosphate <=> 2-(alpha-Hydroxyethyl)thiamine diphosphate + CO2 (R00014, EC 1.2.4.1). Catalysed by pyruvate dehydrogenase E1 component subunit alpha: BF49_6758; pyruvate dehydrogenase E1 component subunit beta: BF49_6759; pyruvate dehydrogenase E1 component: BF49_1868.
2. 2-(alpha-Hydroxyethyl)thiamine diphosphate + Enzyme N6-(lipoyl)lysine <=> [Dihydrolipoyllysine-residue acetyltransferase] S-acetyldihydrolipoyllysine + Thiamin diphosphate (R03270, EC 1.2.4.1). Catalysed by pyruvate dehydrogenase E1 component subunit alpha: BF49_6758; pyruvate dehydrogenase E1 component subunit beta: BF49_6759; pyruvate dehydrogenase E1 component: BF49_1868.
3. [Dihydrolipoyllysine-residue acetyltransferase] S-acetyldihydrolipoyllysine => Acetyl-CoA + Enzyme N6-(dihydrolipoyl)lysine. Acetyl-CoA + Enzyme N6-(dihydrolipoyl)lysine <=> CoA + [Dihydrolipoyllysine-residue acetyltransferase] S-acetyldihydrolipoyllysine (R02569, EC 2.3.1.12). Catalysed by pyruvate dehydrogenase E2 component (dihydrolipoyllysine-residue acetyltransferase): BF49_6762.
- Alternative to steps 1-3: Pyruvate => Acetyl-CoA. Pyruvate + CoA + NAD+ <=> Acetyl-CoA + CO2 + NADH + H+ (R00209, EC 1.2.1.104). Catalysed by pyruvate dehydrogenase E1 component subunit alpha: BF49_6758; pyruvate dehydrogenase E1 component subunit beta: BF49_6759; pyruvate dehydrogenase E1 component: BF49_1868; dihydrolipoyl dehydrogenase: BF49_0410, BF49_6764; pyruvate dehydrogenase E2 component (dihydrolipoyllysine-residue acetyltransferase): BF49_6762.
4. Enzyme N6-(dihydrolipoyl)lysine <=> Enzyme N6-(lipoyl)lysine. Enzyme N6-(dihydrolipoyl)lysine + NAD+ <=> Enzyme N6-(lipoyl)lysine + NADH + H+ (R07618, EC 1.8.1.4). Catalysed by dihydrolipoyl dehydrogenase: BF49_0410, BF49_6764.

Lipoic acid biosynthesis, plants and bacteria, octanoyl-ACP => dihydrolipoyl-E2/H (module M00881, complete in this genome)
1. Octanoyl-[acp] => [Lipoyl-carrier protein E2]-N6-octanoyl-L-lysine. Octanoyl-[acp] + Lipoyl-carrier protein E2 <=> [Lipoyl-carrier protein E2]-N6-octanoyl-L-lysine + Acyl-carrier protein (R12427, EC 2.3.1.181). Catalysed by lipoyl(octanoyl) transferase: BF49_6370.
2. [Lipoyl-carrier protein E2]-N6-octanoyl-L-lysine => Enzyme N6-(dihydrolipoyl)lysine. [Lipoyl-carrier protein E2]-N6-octanoyl-L-lysine + [Fe-S] cluster scaffold protein carrying a [4Fe-4S]2+ cluster + 2 S-Adenosyl-L-methionine + 2 Reduced [2Fe-2S] ferredoxin + 8 H+ <=> Enzyme N6-(dihydrolipoyl)lysine + [Fe-S] cluster scaffold protein + 2 Hydrogen sulfide + 4 Fe2+ + 2 L-Methionine + 2 5'-Deoxyadenosine + 2 Oxidized [2Fe-2S] ferredoxin (R12423, EC 2.8.1.8). Catalysed by lipoyl synthase: BF49_7034.
3. From the substrate of step 1: Octanoyl-[acp] => [Glycine cleavage system H]-N6-octanoyl-L-lysine. Octanoyl-[acp] + Glycine cleavage system H <=> [Glycine cleavage system H]-N6-octanoyl-L-lysine + Acyl-carrier protein (R12428, EC 2.3.1.181). Catalysed by lipoyl(octanoyl) transferase: BF49_6370.
4. [Glycine cleavage system H]-N6-octanoyl-L-lysine => Dihydrolipoylprotein. [Glycine cleavage system H]-N6-octanoyl-L-lysine + [Fe-S] cluster scaffold protein carrying a [4Fe-4S]2+ cluster + 2 S-Adenosyl-L-methionine + 2 Reduced [2Fe-2S] ferredoxin + 8 H+ <=> Dihydrolipoylprotein + [Fe-S] cluster scaffold protein + 2 Hydrogen sulfide + 4 Fe2+ + 2 L-Methionine + 2 5'-Deoxyadenosine + 2 Oxidized [2Fe-2S] ferredoxin (R12424, EC 2.8.1.8). Catalysed by lipoyl synthase: BF49_7034.

Glycine cleavage system (module M00621, complete in this genome)
1. Glycine + Lipoylprotein <=> [Protein]-S8-aminomethyldihydrolipoyllysine + CO2 (R03425, EC 1.4.4.2). Catalysed by glycine cleavage system P protein (glycine dehydrogenase): BF49_5884.
2. [Protein]-S8-aminomethyldihydrolipoyllysine + Tetrahydrofolate <=> Dihydrolipoylprotein + 5,10-Methylenetetrahydrofolate + Ammonia (R04125, EC 2.1.2.10). Catalysed by glycine cleavage system T protein (aminomethyltransferase): BF49_5886.
3. Dihydrolipoylprotein <=> Lipoylprotein. Dihydrolipoylprotein + NAD+ <=> Lipoylprotein + NADH + H+ (R03815, EC 1.8.1.4). Catalysed by dihydrolipoyl dehydrogenase: BF49_0410, BF49_6764.
4. From the substrate of step 2: Glycine + Tetrahydrofolate => Ammonia + 5,10-Methylenetetrahydrofolate. Glycine + Tetrahydrofolate + NAD+ <=> 5,10-Methylenetetrahydrofolate + Ammonia + CO2 + NADH + H+ (R01221, EC 1.4.1.27). Catalysed by glycine cleavage system P protein (glycine dehydrogenase): BF49_5884; dihydrolipoyl dehydrogenase: BF49_0410, BF49_6764; glycine cleavage system T protein (aminomethyltransferase): BF49_5886; glycine cleavage system H protein: BF49_5885.

Further reactions
- 2-Oxoglutarate + Thiamin diphosphate => 3-Carboxy-1-hydroxypropyl-ThPP. 2-Oxoglutarate + Thiamin diphosphate <=> 3-Carboxy-1-hydroxypropyl-ThPP + CO2 (R00621, EC 1.2.4.2). Catalysed by 2-oxoglutarate dehydrogenase E1 component: BF49_0406.
- 3-Carboxy-1-hydroxypropyl-ThPP + Enzyme N6-(lipoyl)lysine <=> [Dihydrolipoyllysine-residue succinyltransferase] S-succinyldihydrolipoyllysine + Thiamin diphosphate (R03316, EC 1.2.4.2). Catalysed by 2-oxoglutarate dehydrogenase E1 component: BF49_0406.
- [Dihydrolipoyllysine-residue succinyltransferase] S-glutaryldihydrolipoyllysine => Enzyme N6-(dihydrolipoyl)lysine + Glutaryl-CoA. Glutaryl-CoA + Enzyme N6-(dihydrolipoyl)lysine <=> CoA + [Dihydrolipoyllysine-residue succinyltransferase] S-glutaryldihydrolipoyllysine (R02571, EC 2.3.1.61). Catalysed by 2-oxoglutarate dehydrogenase E2 component (dihydrolipoamide succinyltransferase): BF49_0408.
- [Dihydrolipoyllysine-residue succinyltransferase] S-succinyldihydrolipoyllysine => Succinyl-CoA + Enzyme N6-(dihydrolipoyl)lysine. Succinyl-CoA + Enzyme N6-(dihydrolipoyl)lysine <=> CoA + [Dihydrolipoyllysine-residue succinyltransferase] S-succinyldihydrolipoyllysine (R02570, EC 2.3.1.61). Catalysed by 2-oxoglutarate dehydrogenase E2 component (dihydrolipoamide succinyltransferase): BF49_0408.

Modules complete in this genome
- Glycine cleavage system (M00621)
- Pyruvate oxidation, pyruvate => acetyl-CoA (M00307)
- Lipoic acid biosynthesis, plants and bacteria, octanoyl-ACP => dihydrolipoyl-E2/H (M00881)
